Selenoamino acid metabolism in Salmonella enterica subsp enterica serovar Typhimurium str STm3
Subsystem of AGORA2 Salmonella enterica subsp enterica serovar Typhimurium str STm3, a genome-scale metabolic model of Salmonella enterica subsp enterica serovar Typhimurium str STm3, version 2.01. It holds 3 reactions and 4 genes.

1. Se-Adenosylselenohomocysteine Hydrolase, EC 3.3.1.1
   H2O + Se-Adenosylselenohomocysteine -> Adenosine + Selenohomocysteine  (cytosol)
   Genes: WP_001007166.1
   MetaNetX MNXR4794

2. Selenophosphate Synthase, EC 2.7.9.3
   ATP + H2O + Selenide -> AMP + phosphate + Selenophosphate  (cytosol)
   Genes: B573_RS44660 or WP_000434523.1
   MetaNetX MNXR84186

3. selenocysteine synthase, EC 2.9.1.1
   Selenophosphate + L-Seryl-tRNA(Sec) -> H+ + phosphate + L-Selenocysteinyl-tRNA(Sec)  (cytosol)
   Genes: WP_000933996.1

Genes: WP_001007166.1, WP_000933996.1, B573_RS44660, WP_000434523.1